Cardiolipin Biosynthesis CL(14:0/19:0/19:0/24:0) (SMP0201484)

Organism: Homo sapiens
Category: Metabolite Pathway / Metabolic

Summary:
Cardiolipin (CL) is an important component of the inner mitochondrial membrane where it constitutes about 20% of the total lipid composition. It is essential for the optimal function of numerous enzymes that are involved in mitochondrial energy metabolism (Wikipedia). Cardiolipin biosynthesis occurs mainly in the mitochondria, but there also exists an alternative synthesis route for CDP-diacylglycerol that takes place in the endoplasmic reticulum. This second route may supplement this pathway. All membrane-localized enzymes are coloured dark green in the image. First, dihydroxyacetone phosphate (or glycerone phosphate) from glycolysis is used by the cytosolic enzyme glycerol-3-phosphate dehydrogenase [NAD(+)] to synthesize sn-glycerol 3-phosphate. Second, the mitochondrial outer membrane enzyme glycerol-3-phosphate acyltransferase esterifies an acyl-group to the sn-1 position of sn-glycerol 3-phosphate to form 1-acyl-sn-glycerol 3-phosphate (lysophosphatidic acid or LPA). Third, the enzyme 1-acyl-sn-glycerol-3-phosphate acyltransferase converts LPA into phosphatidic acid (PA or 1,2-diacyl-sn-glycerol 3-phosphate) by esterifying an acyl-group to the sn-2 position of the glycerol backbone. PA is then transferred to the inner mitochondrial membrane to continue cardiolipin synthesis. Fourth, magnesium-dependent phosphatidate cytidylyltransferase catalyzes the conversion of PA into CDP-diacylglycerol. Fifth, CDP-diacylglycerol--glycerol-3-phosphate 3-phosphatidyltransferase synthesizes phosphatidylglycerophosphate (PGP). Sixth, phosphatidylglycerophosphatase and protein-tyrosine phosphatase dephosphorylates PGP to form phosphatidylglycerol (PG). Last, cardiolipin synthase catalyzes the synthesis of cardiolipin by transferring a phosphatidyl group from a second CDP-diacylglycerol to PG. It requires a divalent metal cation cofactor.

References:
PMID 16678169, PMID 21173190, PMID 22409430, PMID 18238778, PMID 24549054, PMID 7772607, PMID 14702039, PMID 17974005